Path2Models BMID000000141626: genome-scale metabolic model of Halopiger xanaduensis (strain DSM 18323 / JCM 14033 / SH-6)
Generated automatically from KEGG and MetaCyc with the SuBliMinaL Toolbox for the Path2Models project (PMID 24180668). The file also holds 1578 placeholder transport steps without genes, one for each metabolite, which are not listed.

The model has 1409 reactions, 3093 metabolites and 1399 genes. Metabolites by compartment: intracellular 1530, extracellular 1530, biomass 33.
The model assigns no subsystems; reactions are grouped by the KEGG pathway of their KEGG reaction, so a group may be only a fragment of its pathway. Arrows are two-way because the pipeline did not curate directions.

Subsystems (reactions, genes):
- Reactions with no subsystem: 519, 514
- Purine metabolism: 66, 107
- Pyrimidine metabolism: 62, 73
- Porphyrin and chlorophyll metabolism: 46, 61
- Arginine and proline metabolism: 43, 81
- Glycolysis / Gluconeogenesis: 42, 72
- Methane metabolism: 37, 70
- Pyruvate metabolism: 37, 63
- Glycine, serine and threonine metabolism: 37, 68
- Cysteine and methionine metabolism: 32, 51
- Alanine, aspartate and glutamate metabolism: 30, 62
- Phenylalanine, tyrosine and tryptophan biosynthesis: 30, 52
- Carbon fixation pathways in prokaryotes: 27, 59
- Nitrogen metabolism: 27, 42
- Citrate cycle (TCA cycle): 26, 40
- Glyoxylate and dicarboxylate metabolism: 26, 58
- Valine, leucine and isoleucine biosynthesis: 25, 27
- Aminoacyl-tRNA biosynthesis: 25, 51
- One carbon pool by folate: 23, 20
- Pentose phosphate pathway: 22, 32
- Amino sugar and nucleotide sugar metabolism: 22, 42
- Butanoate metabolism: 19, 32
- Lysine biosynthesis: 18, 28
- Folate biosynthesis: 17, 16
- Carbon fixation in photosynthetic organisms: 16, 31
- Galactose metabolism: 16, 30
- Nicotinate and nicotinamide metabolism: 16, 32
- Starch and sucrose metabolism: 15, 26
- Valine, leucine and isoleucine degradation: 15, 28
- Terpenoid backbone biosynthesis: 14, 21
- Glycerophospholipid metabolism: 14, 17
- Pantothenate and CoA biosynthesis: 14, 26
- Riboflavin metabolism: 14, 16
- Fatty acid degradation: 13, 23
- Ubiquinone and other terpenoid-quinone biosynthesis: 13, 21
- Propanoate metabolism: 12, 19
- Fructose and mannose metabolism: 11, 12
- Tryptophan metabolism: 11, 18
- Cyanoamino acid metabolism: 11, 35
- Tyrosine metabolism: 11, 18
- Histidine metabolism: 11, 24
- Pentose and glucuronate interconversions: 10, 18
- Fatty acid biosynthesis: 10, 6
- Phenylalanine metabolism: 10, 24
- Selenocompound metabolism: 10, 14
- Thiamine metabolism: 10, 12
- Glycerolipid metabolism: 9, 15
- Glutathione metabolism: 8, 10
- Benzoate degradation: 8, 16
- C5-Branched dibasic acid metabolism: 8, 18
- Carotenoid biosynthesis: 8, 6
- Ascorbate and aldarate metabolism: 7, 12
- Fatty acid elongation: 7, 5
- Chloroalkane and chloroalkene degradation: 7, 16
- Biotin metabolism: 7, 8
- Lysine degradation: 6, 13
- Sulfur metabolism: 6, 17
- Streptomycin biosynthesis: 6, 12
- alpha-Linolenic acid metabolism: 6, 3
- Aminobenzoate degradation: 6, 6
- Steroid hormone biosynthesis: 6, 2
- Inositol phosphate metabolism: 5, 8
- beta-Alanine metabolism: 5, 8
- Phenylpropanoid biosynthesis: 5, 9
- Isoquinoline alkaloid biosynthesis: 4, 6
- Lipoic acid metabolism: 4, 2
- Retinol metabolism: 4, 4
- Biosynthesis of unsaturated fatty acids: 3, 5
- D-Glutamine and D-glutamate metabolism: 3, 17
- Glucosinolate biosynthesis: 3, 3
- Tropane, piperidine and pyridine alkaloid biosynthesis: 3, 9
- Butirosin and neomycin biosynthesis: 3, 4
- Vitamin B6 metabolism: 3, 9
- Steroid biosynthesis: 3, 2
- Sesquiterpenoid and triterpenoid biosynthesis: 3, 2
- Toluene degradation: 3, 1
- Synthesis and degradation of ketone bodies: 2, 4
- Taurine and hypotaurine metabolism: 2, 9
- Geraniol degradation: 2, 1
- Novobiocin biosynthesis: 2, 6
- Phosphonate and phosphinate metabolism: 2, 2
- Polyketide sugar unit biosynthesis: 2, 4
- Chlorocyclohexane and chlorobenzene degradation: 2, 9
- Naphthalene degradation: 2, 1
- N-Glycan biosynthesis: 2, 3
- Dioxin degradation: 2, 8
- Xylene degradation: 2, 8
- Biosynthesis of siderophore group nonribosomal peptides: 1, 2
- Betalain biosynthesis: 1, 1
- Caprolactam degradation: 1, 2
- Benzoxazinoid biosynthesis: 1, 4
- Tetracycline biosynthesis: 1, 1
- Aflatoxin biosynthesis: 1, 1
- Arachidonic acid metabolism: 1, 2
- Various types of N-glycan biosynthesis: 1, 2
- Limonene and pinene degradation: 1, 5
- Ethylbenzene degradation: 1, 1
- Biosynthesis of vancomycin group antibiotics: 1, 1
- Biosynthesis of type II polyketide products: 1, 1
- Styrene degradation: 1, 5

Biomass reaction BIOMASS_REACTION: glycine + L-tyrosine zwitterion + L-aspartate(1-) + L-lysinium(1+) + L-threonine zwitterion + L-isoleucine zwitterion + L-leucine zwitterion + L-valine zwitterion + L-argininium(1+) + L-asparagine zwitterion + glutamate(1-) + L-glutamine zwitterion + L-proline + L-histidine zwitterion + L-alanine zwitterion + L-serine + L-cysteine zwitterion + L-methionine zwitterion + L-phenylalanine + L-tryptophan zwitterion + AMP + GMP(3-) + CMP + UMP(2-) + dAMP + dGMP(2-) + dCMP(2-) + dTMP + glycogen + ATP => ADP + phosphate + biomass